One subsystem of AGORA2 Escherichia coli E2348 69, a genome-scale metabolic model of Escherichia coli E2348 69, version 2.01: 21 reactions and 25 genes.

1. Lysine biosynthesis AAA pathway 2/AcetylCoA to Lysine
   N2-Acetyl-L-aminoadipyl-delta-phosphate + NADPH → N2-Acetyl-L-aminoadipate semialdehyde + NADP+ + phosphate  (cytosol)
   Genes: WP_001289165.1 or WP_000799949.1 or L890_RS19310
   MetaNetX MNXR22677

2. N2-(D-1-carboxylethyl)-L-lysine:NADP+ oxidoreductase (L-lysine-forming)
   H2O + Lysopine + NADP+ ⇌ H+ + L-lysine + NADPH + Pyruvate  (cytosol)
   Genes: L890_RS11365 or WP_001339242.1

3. Lysine 2,3-aminomutase (EC 5.4.3.2)
   L-lysine ⇌ (3S)-3,6-Diaminohexanoate  (cytosol)
   Genes: L890_RS08745
   MetaNetX MNXR3345

4. lysine decarboxylase, EC 4.1.1.18
   H+ + L-lysine → 1,5-Diaminopentane + CO2  (cytosol)
   Genes: (WP_001295380.1 or WP_000978629.1) or L890_RS08665 or L890_RS07275
   MetaNetX MNXR3346

5. Cadaverine aminotranferase
   1,5-Diaminopentane + 2-Oxoglutarate → L-glutamate + H2O + H+ + Piperideine  (cytosol)

6. 5-aminopentanoate:2-oxoglutarate aminotransferase, EC 2.6.1.48
   5-Aminopentanoate + 2-Oxoglutarate ⇌ L-glutamate + 5-Oxopentanoate  (cytosol)
   MetaNetX MNXR30727

7. succinyldiaminopimelate transaminase, EC 2.6.1.17
   2-Oxoglutarate + N-Succinyl-LL-2,6-diaminoheptanedioate ⇌ L-glutamate + N-Succinyl-2-L-amino-6-oxoheptanedioate  (cytosol)
   Genes: 216593.1.4082_8.peg
   MetaNetX MNXR32377

8. glutarate-semialdehyde:NAD+ oxidoreductase, EC 1.2.1.20
   H2O + NAD+ + 5-Oxopentanoate ⇌ Glutarate + 2 H+ + NADH  (cytosol)
   MetaNetX MNXR4009

9. glutaryl-CoA synthetase, EC 6.2.1.6
   ATP + CoA + Glutarate → ADP + glutaryl-CoA(5-) + phosphate  (cytosol)

10. Piperideine dehydrogenase, EC 1.5.1
   2 H2O + NAD+ + Piperideine → 5-Aminopentanoate + H+ + NADH  (cytosol)

11. Lysine racemase
   L-lysine ⇌ D-lysine  (cytosol)
   Genes: L890_RS20350 or L890_RS11000

12. D-2,6-Diaminohexanoic acid 5,6-aminomutase
   D-lysine ⇌ 2,5-Diaminohexanoate  (cytosol)
   Genes: WP_000045295.1

13. 4-hydroxy-tetrahydrodipicolinate synthase
   L-Aspartate 4-semialdehyde + Pyruvate ⇌ 4-hydroxy-tetrahydrodipicolinate + H2O + H+  (cytosol)
   Genes: 216593.1.2184.peg or 216593.1.2946.peg or 216593.1.3510.peg

14. 4-hydroxy-tetrahydrodipicolinate reductase
   4-hydroxy-tetrahydrodipicolinate + H+ + NADH ⇌ H2O + NAD+ + 2,3,4,5-Tetrahydrodipicolinate  (cytosol)
   Genes: 216593.1.3549.peg

15. tetrahydrodipicolinate succinylase, EC 2.3.1.117
   H2O + Succinyl-CoA + 2,3,4,5-Tetrahydrodipicolinate → CoA + N-Succinyl-2-L-amino-6-oxoheptanedioate  (cytosol)
   Genes: 216593.1.3397.peg
   MetaNetX MNXR5036

16. N-acetyl-L,L-diaminopimelate deacetylase, EC 3.5.1.47
   H2O + N6-Acetyl-LL-2,6-diaminoheptanedioate ⇌ LL-2,6-Diaminoheptanedioate + Acetate  (cytosol)
   Genes: 216593.1.4614_17.peg
   MetaNetX MNXR6536

17. diaminopimelate epimerase, EC 5.1.1.7
   LL-2,6-Diaminoheptanedioate ⇌ meso-2,6-Diaminoheptanedioate  (cytosol)
   Genes: L890_RS06080 or WP_001160653.1
   MetaNetX MNXR1432

18. diaminopimelate decarboxylase, EC 4.1.1.20
   meso-2,6-Diaminoheptanedioate + H+ → CO2 + L-lysine  (cytosol)
   Genes: 216593.1.2592_21.peg
   MetaNetX MNXR1430

19. HMR 6975, EC 2.1.1.43
   S-Adenosyl-L-methionine + Peptidyl-L-lysine → Protein N6-Methyl-L-Lysine + S-Adenosyl-L-homocysteine  (cytosol)
   Genes: L890_RS20885
   Rhea 51739; KEGG R03875

20. S-Adenosyl-L-Methionine:Cytochrome-C-L-Lysine N6-Methyltransferase, EC 2.1.1.43
   Protein N6-Methyl-L-Lysine + S-Adenosyl-L-methionine → Protein N6,N6-dimethyl-L-lysine + S-Adenosyl-L-homocysteine  (cytosol)
   Genes: L890_RS20885
   Rhea 54199; KEGG R04866

21. succinyl-diaminopimelate desuccinylase, EC 3.5.1.18
   H2O + N-Succinyl-LL-2,6-diaminoheptanedioate → LL-2,6-Diaminoheptanedioate + Succinate  (cytosol)
   Genes: 216593.1.2192.peg
   MetaNetX MNXR4792

Subsystem: Lysine metabolism